Isoquinoline alkaloid biosynthesis in Pseudomonas aeruginosa
Subsystem of Pseudomonas_aeruginosa_W60856_SEED_model (liaochen1988/Source_code_for_Pseudomonas_Metabolomics_Paper), a genome-scale metabolic model of Pseudomonas aeruginosa. It holds 3 reactions and 1 gene.
The model file names no subsystems; reactions are grouped by the subsystem or pathway that their identifiers have in BiGG, VMH, KEGG or MetaCyc, so a group may be only a fragment of its pathway.

reaction | equation | compartment | EC | gene rule | PMID
(S)-Tetrahydrocolumbamine:oxigen oxidoreductase | 2 O2 + H+ + Isocorypalmine ⇌ 2 H2O2 + Columbamine | cytosol_0 | 1.3.3.8 | fig|287.6620.peg.2590 | -
tetrahydropalmatine:oxygen oxidoreductase | 2 O2 + H+ + Tetrahydropalmatine ⇌ 2 H2O2 + Palmatine | cytosol_0 | 1.3.3.8 | fig|287.6620.peg.2590 | -
(S)-Tetrahydroberberine:oxigen oxidoreductase | 2 O2 + H+ + (S)-Canadine ⇌ 2 H2O2 + Berberine | cytosol_0 | 1.3.3.8 | fig|287.6620.peg.2590 | -